A KEGG organism pathway
Organism: Staphylococcus aureus subsp. aureus TW20 (MRSA) (Prokaryotes > Bacteria > Bacilli > Staphylococcus)
The steps and any description are KEGG's general ones. This genome's genes are matched to them by orthology.

[Reaction sequence 1]
1) L-Serine => O-Phospho-L-serine. ATP + L-Serine <=> ADP + O-Phospho-L-serine (R12344, EC 2.7.1.225). Catalysed by L-serine kinase (ATP) / ParB family transcriptional regulator, heme-responsive regulator: sbnI (SATW20_01360).
2) O-Phospho-L-serine => N-[(2S)-2-Amino-2-carboxyethyl]-L-glutamate. O-Phospho-L-serine + L-Glutamate <=> N-[(2S)-2-Amino-2-carboxyethyl]-L-glutamate + Orthophosphate (R11705, EC 2.5.1.140). Catalysed by N-(2-amino-2-carboxyethyl)-L-glutamate synthase: sbnA (SATW20_01280).
3) N-[(2S)-2-Amino-2-carboxyethyl]-L-glutamate => L-2,3-Diaminopropanoate. N-[(2S)-2-Amino-2-carboxyethyl]-L-glutamate + NAD+ + H2O <=> 2-Oxoglutarate + L-2,3-Diaminopropanoate + NADH + H+ (R11655, EC 1.5.1.51). Catalysed by N-[(2S)-2-amino-2-carboxyethyl]-L-glutamate dehydrogenase: sbnB (SATW20_01290).
4) L-2,3-Diaminopropanoate + Citrate => 2-[(L-Alanin-3-ylcarbamoyl)methyl]-2-hydroxybutanedioate. ATP + L-2,3-Diaminopropanoate + Citrate <=> AMP + Diphosphate + 2-[(L-Alanin-3-ylcarbamoyl)methyl]-2-hydroxybutanedioate (R12308, EC 6.3.2.54). Catalysed by L-2,3-diaminopropanoate---citrate ligase: sbnE (SATW20_01320).
5) 2-[(L-Alanin-3-ylcarbamoyl)methyl]-2-hydroxybutanedioate => 2-[(2-Aminoethylcarbamoyl)methyl]-2-hydroxybutanedioate. 2-[(L-Alanin-3-ylcarbamoyl)methyl]-2-hydroxybutanedioate <=> 2-[(2-Aminoethylcarbamoyl)methyl]-2-hydroxybutanedioate + CO2 (R12309, EC 4.1.1.117). Catalysed by 2-[(L-alanin-3-ylcarbamoyl)methyl]-2-hydroxybutanedioate decarboxylase: sbnH (SATW20_01350).
6) 2-[(2-Aminoethylcarbamoyl)methyl]-2-hydroxybutanedioate => 2-[(L-Alanin-3-ylcarbamoyl)methyl]-3-(2-aminoethylcarbamoyl)-2-hydroxypropanoate. ATP + 2-[(2-Aminoethylcarbamoyl)methyl]-2-hydroxybutanedioate + L-2,3-Diaminopropanoate <=> AMP + Diphosphate + 2-[(L-Alanin-3-ylcarbamoyl)methyl]-3-(2-aminoethylcarbamoyl)-2-hydroxypropanoate (R12311, EC 6.3.2.55). Catalysed by 2-[(L-alanin-3-ylcarbamoyl)methyl]-3-(2-aminoethylcarbamoyl)-2-hydroxypropanoate/diaminobutyryl-citryl-ethanolamine synthase: sbnF (SATW20_01330).
7) 2-[(L-Alanin-3-ylcarbamoyl)methyl]-3-(2-aminoethylcarbamoyl)-2-hydroxypropanoate => Staphyloferrin B. ATP + 2-[(L-Alanin-3-ylcarbamoyl)methyl]-3-(2-aminoethylcarbamoyl)-2-hydroxypropanoate + 2-Oxoglutarate <=> AMP + Diphosphate + Staphyloferrin B (R12312, EC 6.3.2.56). Catalysed by staphyloferrin B/achromobactin synthase: sbnC (SATW20_01300).

[Reaction sequence 2]
1) L-Ornithine <=> D-Ornithine (R00672, EC 5.1.1.12). Catalysed by ornithine racemase: SATW20_23130.
2) D-Ornithine + Citrate => N5-Citryl-D-ornithine. D-Ornithine + Citrate + ATP <=> N5-Citryl-D-ornithine + AMP + Diphosphate (R12353, EC 6.3.2.58). Catalysed by D-ornithine---citrate ligase: SATW20_23160.
3) N5-Citryl-D-ornithine + Citrate => Staphyloferrin A. N5-Citryl-D-ornithine + Citrate + ATP <=> Staphyloferrin A + AMP + Diphosphate (R12354, EC 6.3.2.57). Catalysed by staphyloferrin A synthase: SATW20_23140.

Name of this pathway: Biosynthesis of various siderophores - Staphylococcus aureus subsp. aureus TW20 (MRSA)
KEGG pathway suw00975
Class: Metabolism > Biosynthesis of other secondary metabolites

[Modules complete in this genome]
- Staphyloferrin B biosynthesis, L-serine => staphyloferrin B (M00875)
- Staphyloferrin A biosynthesis, L-ornithine => staphyloferrin A (M00876)
